Path2Models BMID000000141244: Toluene degradation
Organism: Salmonella enterica subsp. enterica serovar Typhimurium str. 798
3 reactions and 2 genes.
The model assigns no subsystems; reactions are grouped by the KEGG pathway of their KEGG reaction, so a group may be only a fragment of its pathway. Arrows are two-way because the pipeline did not curate directions.

- H2O + 3-Chloro-2-methyldienelactone <-> H(+) + 3-chloro-2-methyl-maleylacetate in the intracellular. dienelactone hydrolase (EC 3.1.1.45), encoded by UMN798_4306.
- H2O + 2-chloro-5-methyl-dienelactone <-> H(+) + 2-chloro-5-methyl-maleylacetate in the intracellular. dienelactone hydrolase (EC 3.1.1.-, 3.1.1.45), encoded by UMN798_4306.
- H2O + 3-phenylphenol + NADP(+) <-> H(+) + dioxygen + NADPH + toluene in the intracellular. Toluene,NADPH:oxogen oxidoreductase (3-hydroxylating) (EC 1.14.13.-), encoded by UMN798_0808.